1965549.0 (lanl/friendlyNets): Glycerophospholipid metabolism
Organism: Gemmiger sp. An120
5 reactions and 2 genes.
The model file names no subsystems; reactions are grouped by the subsystem or pathway that their identifiers have in BiGG, VMH, KEGG or MetaCyc, so a group may be only a fragment of its pathway.

reaction | equation | compartment | EC | gene rule | PMID
sn-Glycero-3-phosphocholine glycerophosphohydrolase | Glycerophosphocholine + H2O → Choline + H+ + Glycerol-3-phosphate | cytosol | 3.1.4.2, 3.1.4.46 | WP_242957510.1 | -
sn-Glycerol-3-phosphate:NADP+ 2-oxidoreductase | NADP + Glycerol-3-phosphate ⇌ Glycerone-phosphate + NADPH + H+ | cytosol | 1.1.1.94 | WP_087170366.1 | -
sn-Glycerol-3-phosphate:NAD+ 2-oxidoreductase | NAD + Glycerol-3-phosphate ⇌ NADH + H+ + Glycerone-phosphate | cytosol | 1.1.1.8, 1.1.1.94 | WP_087170366.1 | -
CDPglycerol phosphoglycerohydrolase | CMP + 2 H+ + Glycerol-3-phosphate → H2O + CDPglycerol | cytosol | 3.6.1.16 | - | -
sn-Glycero-3-phosphoethanolamine glycerophosphohydrolase | H2O + Glycerophosphoethanolamine → Aminoethanol + H+ + Glycerol-3-phosphate | cytosol | 3.1.4.2, 3.1.4.46 | WP_242957510.1 | -

Genes: WP_087170366.1, WP_242957510.1